A KEGG organism pathway
Organism: Haemophilus influenzae CGSHiCZ412602 (Prokaryotes > Bacteria > other Gammaproteobacteria > Haemophilus)
Projected from a reference pathway through KEGG orthologs, so not all of it need apply to this organism.

Reactions
- 1D-myo-Inositol 3-phosphate => myo-Inositol. 1D-myo-Inositol 3-phosphate + H2O <=> myo-Inositol + Orthophosphate (R01187, EC 3.1.3.25). Catalysed by myo-inositol-1(or 4)-monophosphatase: H733_1499.
- Inositol 1-phosphate => myo-Inositol. Inositol 1-phosphate + H2O <=> myo-Inositol + Orthophosphate (R01185, EC 3.1.3.25). Catalysed by myo-inositol-1(or 4)-monophosphatase: H733_1499.
- Glycerone phosphate => D-Glyceraldehyde 3-phosphate. D-Glyceraldehyde 3-phosphate <=> Glycerone phosphate (R01015, EC 5.3.1.1). Catalysed by triosephosphate isomerase (TIM): H733_0585.
- myo-Inositol 4-phosphate => myo-Inositol. myo-Inositol 4-phosphate + H2O <=> myo-Inositol + Orthophosphate (R01186, EC 3.1.3.25). Catalysed by myo-inositol-1(or 4)-monophosphatase: H733_1499.

Name of this pathway: Inositol phosphate metabolism - Haemophilus influenzae CGSHiCZ412602
KEGG pathway hia00562
Class: Metabolism > Carbohydrate metabolism
